Heparan sulfate degradation in Homo sapiens
Subsystem of Homo sapiens (draeger-lab/SBTabEditor), a genome-scale metabolic model of Homo sapiens. It holds 27 reactions and 6 genes.

1. Heparan sulfate proteoglycan protease, lysosome (endosome) (HSPASEly)
   H2O + Heparan sulfate proteoglycan -> Protein-linked serine residue (glycosaminoglycan attachment site) + Heparan sulfate, free chain  (lysosome)

2. N-acetylglucosamine-6-sulfatase, lysosomal (S6TASE1ly)
   H2O + Heparan sulfate, free chain <-> H+ + Heparan sulfate, degradation product 1 + Sulfate  (lysosome)
   Genes: GNS

3. Heparan-N-sulfatase, lysosomal (HS1ly)
   H2O + Heparan sulfate, degradation product 1 -> H+ + Heparan sulfate, degradation product 2 + Sulfate  (lysosome)
   Genes: SGSH

4. Heparan-glucosaminide N-acetyltransferase, lysosomal (HSAT1ly)
   Acetyl-CoA [cytosol] + Heparan sulfate, degradation product 2 [lysosome] -> CoA [cytosol] + H+ [lysosome] + Heparan sulfate, degradation product 3 [lysosome]

5. Alpha-N-acetylglucosaminidase, lysosomal (GLCNACASE1ly)
   H2O + Heparan sulfate, degradation product 3 -> N-Acetyl-D-glucosamine + Heparan sulfate, degradation product 4  (lysosome)
   Genes: NAGLU

6. Alpha-L-iduronidase, lysosomal (IDOAASE1ly)
   H2O + Heparan sulfate, degradation product 4 -> Heparan sulfate, degradation product 5 + L-Iduronate  (lysosome)
   Genes: IDUA

7. N-acetylglucosamine-6-sulfatase, lysosomal (S6TASE2ly)
   H2O + Heparan sulfate, degradation product 5 <-> H+ + Heparan sulfate, degradation product 6 + Sulfate  (lysosome)
   Genes: GNS

8. Heparan-N-sulfatase, lysosomal (HS2ly)
   H2O + Heparan sulfate, degradation product 6 -> H+ + Heparan sulfate, degradation product 7 + Sulfate  (lysosome)
   Genes: SGSH

9. Heparan-glucosaminide N-acetyltransferase, lysosomal (HSAT2ly)
   Acetyl-CoA [cytosol] + Heparan sulfate, degradation product 7 [lysosome] -> CoA [cytosol] + H+ [lysosome] + Heparan sulfate, degradation product 8 [lysosome]

10. Alpha-N-acetylglucosaminidase, lysosomal (GLCNACASE2ly)
   H2O + Heparan sulfate, degradation product 8 -> N-Acetyl-D-glucosamine + Heparan sulfate, degradation product 9  (lysosome)
   Genes: NAGLU

11. Beta-glucuronidase, lysosomal (GLCAASE1ly)
   H2O + Heparan sulfate, degradation product 9 -> D-Glucuronate + Heparan sulfate, degradation product 10  (lysosome)
   Genes: GUSB

12. N-acetylglucosamine-3-sulfatase, lysosomal (S3TASE1ly)
   H2O + Heparan sulfate, degradation product 10 <-> H+ + Heparan sulfate, degradation product 11 + Sulfate  (lysosome)

13. N-acetylglucosamine-6-sulfatase, lysosomal (S6TASE3ly)
   H2O + Heparan sulfate, degradation product 11 <-> H+ + Heparan sulfate, degradation product 12 + Sulfate  (lysosome)
   Genes: GNS

14. Heparan-N-sulfatase, lysosomal (HS3ly)
   H2O + Heparan sulfate, degradation product 12 -> H+ + Heparan sulfate, degradation product 13 + Sulfate  (lysosome)
   Genes: SGSH

15. Heparan-glucosaminide N-acetyltransferase, lysosomal (HSAT3ly)
   Acetyl-CoA [cytosol] + Heparan sulfate, degradation product 13 [lysosome] -> CoA [cytosol] + H+ [lysosome] + Heparan sulfate, degradation product 14 [lysosome]

16. Alpha-N-acetylglucosaminidase, lysosomal (GLCNACASE3ly)
   H2O + Heparan sulfate, degradation product 14 -> N-Acetyl-D-glucosamine + Heparan sulfate, degradation product 15  (lysosome)
   Genes: NAGLU

17. Iduronate-2-sulfatase, lysosomal (S2TASE1ly)
   H2O + Heparan sulfate, degradation product 15 -> H+ + Heparan sulfate, degradation product 16 + Sulfate  (lysosome)
   Genes: IDS or IDS

18. Alpha-L-iduronidase, lysosomal (IDOAASE2ly)
   H2O + Heparan sulfate, degradation product 16 -> Heparan sulfate, degradation product 17 + L-Iduronate  (lysosome)
   Genes: IDUA

19. N-acetylglucosamine-3-sulfatase, lysosomal (S3TASE2ly)
   H2O + Heparan sulfate, degradation product 17 <-> H+ + Heparan sulfate, degradation product 18 + Sulfate  (lysosome)

20. Heparan-N-sulfatase, lysosomal (HS4ly)
   H2O + Heparan sulfate, degradation product 18 -> H+ + Heparan sulfate, degradation product 19 + Sulfate  (lysosome)
   Genes: SGSH

21. Heparan-glucosaminide N-acetyltransferase, lysosomal (HSAT4ly)
   Acetyl-CoA [cytosol] + Heparan sulfate, degradation product 19 [lysosome] -> CoA [cytosol] + H+ [lysosome] + Heparan sulfate, degradation product 20 [lysosome]

22. Alpha-N-acetylglucosaminidase, lysosomal (GLCNACASE4ly)
   H2O + Heparan sulfate, degradation product 20 -> N-Acetyl-D-glucosamine + Heparan sulfate, degradation product 21  (lysosome)
   Genes: NAGLU

23. Iduronate-2-sulfatase, lysosomal (S2TASE2ly)
   H2O + Heparan sulfate, degradation product 21 -> H+ + Heparan sulfate, degradation product 22 + Sulfate  (lysosome)
   Genes: IDS or IDS

24. Alpha-L-iduronidase, lysosomal (IDOAASE3ly)
   H2O + Heparan sulfate, degradation product 22 -> Heparan sulfate, degradation product 23 + L-Iduronate  (lysosome)
   Genes: IDUA

25. N-acetylglucosamine-3-sulfatase, lysosomal (S3TASE3ly)
   H2O + Heparan sulfate, degradation product 23 <-> H+ + Heparan sulfate, degradation product 24 + Sulfate  (lysosome)

26. Alpha-N-acetylglucosaminidase, lysosomal (GLCNACASE5ly)
   H2O + Heparan sulfate, degradation product 24 -> N-Acetyl-D-glucosamine + Heparan sulfate, degradation product 25  (lysosome)
   Genes: NAGLU

27. Degradation of proteoglycan linkage region, lysosomal (LINKDEG1ly)
   3 H2O + Heparan sulfate, degradation product 25 -> 2 D-Galactose + D-Glucuronate + D-Xylose  (lysosome)